One subsystem of Capsella_rubella_SEED_model (dengxiao01/model_contorl), a genome-scale metabolic model of Capsella rubella: 5 reactions and 9 genes.
The model file names no subsystems; reactions are grouped by the subsystem or pathway that their identifiers have in BiGG, VMH, KEGG or MetaCyc, so a group may be only a fragment of its pathway.

reaction | equation | compartment | EC | gene rule | PMID
LL-2,6-Diaminoheptanedioate 2-epimerase | LL-2,6-Diaminopimelate <-> meso-2,6-Diaminopimelate | stroma_0 | 5.1.1.7 | Carubv10017356m | -
meso 2 6 diaminoheptanedioate carboxy lyase L lysine forming d0 | H+ + meso-2,6-Diaminopimelate -> CO2 + L-Lysine | stroma_0 | 4.1.1.20 | Carubv10000820m or Carubv10008967m | -
LL-2,6-diaminoheptanedioate:2-oxoglutarate aminotransferase | 2-Oxoglutarate + LL-2,6-Diaminopimelate <-> H2O + L-Glutamate + H+ + tetrahydrodipicolinate | stroma_0 | 2.6.1.83 | Carubv10013667m or Carubv10013660m or Carubv10006982m | -
2,3,4,5-Tetrahydrodipicolinate:NAD+ oxidoreductase | NAD + tetrahydrodipicolinate <-> NADH + H+ + Dihydrodipicolinate | stroma_0 | 1.3.1.26 | Carubv10017555m or Carubv10026878m or Carubv10023537m | -
2,3,4,5-Tetrahydrodipicolinate:NADP+ oxidoreductase | NADP + tetrahydrodipicolinate <-> NADPH + H+ + Dihydrodipicolinate | stroma_0 | 1.3.1.26 | Carubv10017555m or Carubv10026878m or Carubv10023537m | -

Subsystem: Lysine biosynthesis